Leaf272 (apachecolab/GEM-Generation-Pipeline): Miscellaneous
Organism: an organism or community that the file does not name
16 reactions and 19 genes.

reaction | equation | compartment | EC | gene rule | PMID
Oxoglutarate dehydrogenase (lipoamide) | 2-Oxoglutarate + H+ + Lipoamide <-> CO_2 + S Succinyldihydrolipoamide | cytosol | 1.2.4.2 | WP_235497729.1 | -
Carboxylic acid dissociation | CO_2 + H_2O <-> Carbonic acid | cytosol | - | WP_055967828.1 | -
HCO3 equilibration reaction | CO_2 + H_2O <-> H+ + Bicarbonate | cytosol | 4.2.1.1 | WP_055967828.1 (can also be spontaneous) | -
Oxoglutarate dehydrogenase (dihydrolipoamide S-succinyltransferase) | Coenzyme A + S Succinyldihydrolipoamide -> Dihydrolipoamide + Succinyl-CoA | cytosol | 2.3.1.61 | WP_056576308.1 | -
D-alanine-D-alanine ligase (reversible) | 2 D-Alanine + ATP <-> ADP + D-Alanyl-D-alanine + H+ + Phosphate | cytosol | 6.3.2.4 | WP_055965431.1 | -
Alcohol dehydrogenase (methanol) | Methanol + Nicotinamide adenine dinucleotide <-> Formaldehyde + H+ + Nicotinamide adenine dinucleotide - reduced | cytosol | 1.1.1.244 | WP_055964252.1 or WP_056574637.1 or WP_200914466.1 | -
Alcohol dehydrogenase  glycerol  NADP | D-Glyceraldehyde + H+ + Nicotinamide adenine dinucleotide phosphate - reduced <-> Glycerol + Nicotinamide adenine dinucleotide phosphate | cytosol | 1.1.1.2, 1.1.1.21, 1.1.1.372, 1.1.1.72 | WP_055960999.1 or WP_056554606.1 or WP_056576457.1 | -
Aldehyde dehydrogenase (phenylacetaldehyde, NAD) | H_2O + Nicotinamide adenine dinucleotide + Phenylacetaldehyde <-> 2 H+ + Nicotinamide adenine dinucleotide - reduced + Phenylacetic acid | cytosol | 1.2.1.39, 1.2.1.5 | WP_200914404.1 | -
Cyanide sulfurtransferase | Hydrogen cyanide + Thiosulfate -> H+ + Sulfite + Thiocyanate | cytosol | 2.8.1.1 | WP_056572868.1 or WP_235493094.1 | -
Decaprenyl synthase | Farnesyl diphosphate + 7 Isopentenyl diphosphate -> All trans Decaprenyl diphosphate + 7 Diphosphate | cytosol | 2.5.1.91 | - | -
D-Glyceraldehyde dehydrogenase | D-Glyceraldehyde + H_2O + Nicotinamide adenine dinucleotide -> (R)-Glycerate + 2 H+ + Nicotinamide adenine dinucleotide - reduced | cytosol | 1.2.1.3 | WP_055964450.1 or WP_056574597.1 or WP_200914404.1 | -
Glycerate kinase | ATP + (R)-Glycerate -> 3-Phospho-D-glycerate + ADP + H+ | cytosol | 2.7.1.31 | WP_056576320.1 | -
G glutamyltransferase | L-Alanine + Reduced glutathione -> Cys Gly + 5 L Glutamyl L alanine | cytosol | 2.3.2.2 | - | -
Oxaloacetate decarboxylase | H+ + Oxaloacetate -> CO_2 + Pyruvate | cytosol | 1.1.1.38, 1.1.1.40, 4.1.1.3 | WP_056575209.1 | -
Inorganic triphosphatase | H_2O + Inorganic triphosphate -> H+ + Phosphate + Diphosphate | cytosol | 3.6.1.25 | WP_056573359.1 | -
Inorganic diphosphatase (one proton translocation) (periplasm) | H_2O [cytosol] + Diphosphate [cytosol] -> H+ [periplasm] + 2 Phosphate [cytosol] | several | 3.6.1.1 | WP_055969609.1 | -

Genes: WP_235497729.1, WP_056576308.1, WP_055965431.1, WP_055964252.1, WP_056574637.1, WP_200914466.1, WP_055960999.1, WP_056554606.1, WP_056576457.1, WP_200914404.1, WP_056572868.1, WP_235493094.1, WP_055964450.1, WP_056574597.1, WP_056576320.1, WP_055967828.1, WP_056575209.1, WP_056573359.1, WP_055969609.1